A KEGG organism pathway
Organism: Streptomyces sp. WP-1 (Prokaryotes > Bacteria > Actinomycetota > Streptomyces)
Projected from a reference pathway through KEGG orthologs, so not all of it need apply to this organism.
Only part of this genome's gene assignments is listed here.

Genes
* QHG49_07230: exodeoxyribonuclease III [K01142; EC 3.1.11.2]
* ligA (QHG49_11175): DNA ligase (NAD+) [K01972; EC 6.5.1.2]
* polA (QHG49_26225): DNA polymerase I [K02335; EC 2.7.7.7]
* QHG49_15830: A/G-specific adenine glycosylase [K03575; EC 3.2.2.31]
* QHG49_29585: uracil-DNA glycosylase [K03648; EC 3.2.2.27]
* QHG49_30715: uracil-DNA glycosylase [K03648; EC 3.2.2.27]
* mug (QHG49_29870): double-stranded uracil-DNA glycosylase [K03649; EC 3.2.2.28]
* nth (QHG49_16280): endonuclease III [K10773; EC 3.2.2.-, 4.2.99.18]

Name of this pathway: Base excision repair - Streptomyces sp. WP-1
KEGG pathway strw03410
Class: Genetic Information Processing > Replication and repair
